One subsystem of AGORA2 Enterococcus faecalis E1Sol, a genome-scale metabolic model of Enterococcus faecalis E1Sol, version 2.01: 18 reactions and 2 genes.

1. Hydrolysis of L-alanyl-L-aspartate, EC 3.4.11.23
   L-alanyl-L-aspartate + H2O <-> L-alanine + L-aspartate  (cytosol)
   Genes: EFJG_RS15555 or EFJG_RS11150

2. Hydrolysis of L-alanyl-L-glutamine, EC 3.4.11.23
   L-alanyl-L-glutamine + H2O <-> L-alanine + L-glutamine  (cytosol)
   Genes: EFJG_RS15555 or EFJG_RS11150

3. Hydrolysis of L-alanyl-L-glutamate, EC 3.4.11.23
   L-alanyl-L-glutamate + H2O <-> L-alanine + L-glutamate  (cytosol)
   Genes: EFJG_RS15555 or EFJG_RS11150

4. Hydrolysis of L-alanylglycine, EC 3.4.11.23
   L-alanylglycine + H2O <-> L-alanine + Glycine  (cytosol)
   Genes: EFJG_RS15555 or EFJG_RS11150

5. Hydrolysis of L-alanyl-L-histidine, EC 3.4.11.23
   L-alanyl-L-histidine + H2O <-> L-alanine + L-histidine  (cytosol)
   Genes: EFJG_RS15555 or EFJG_RS11150

6. Hydrolysis of L-alanyl-L-leucine, EC 3.4.11.23
   L-alanyl-L-leucine + H2O <-> L-alanine + L-leucine  (cytosol)
   Genes: EFJG_RS15555 or EFJG_RS11150

7. Hydrolysis of L-alanyl-L-threonine, EC 3.4.11.23
   L-alanyl-L-threonine + H2O <-> L-alanine + L-threonine  (cytosol)
   Genes: EFJG_RS15555 or EFJG_RS11150

8. Hydrolysis of L-methionyl-L-alanine, EC 3.4.11.23
   H2O + L-methionyl-L-alanine <-> L-alanine + L-methionine  (cytosol)
   Genes: EFJG_RS15555 or EFJG_RS11150

9. Hydrolysis of Glycyl-L-methionine, EC 3.4.11.23
   Glycyl-L-methionine + H2O <-> Glycine + L-methionine  (cytosol)
   Genes: EFJG_RS15555 or EFJG_RS11150

10. Hydrolysis of Glycyl-L-asparagine, EC 3.4.11.23
   Glycyl-L-asparagine + H2O <-> L-asparagine + Glycine  (cytosol)
   Genes: EFJG_RS15555 or EFJG_RS11150

11. Hydrolysis of Glycyl-L-aspartate, EC 3.4.11.23
   Glycyl-L-aspartate + H2O <-> L-aspartate + Glycine  (cytosol)
   Genes: EFJG_RS15555 or EFJG_RS11150

12. Hydrolysis of Glycyl-L-glutamine, EC 3.4.11.23
   Glycyl-L-glutamine + H2O <-> L-glutamine + Glycine  (cytosol)
   Genes: EFJG_RS15555 or EFJG_RS11150

13. Hydrolysis of Glycyl-L-glutamate, EC 3.4.11.23
   Glycyl-L-glutamate + H2O <-> L-glutamate + Glycine  (cytosol)
   Genes: EFJG_RS15555 or EFJG_RS11150

14. Hydrolysis of Glycylleucine, EC 3.4.11.2
   Glycylleucine + H2O <-> Glycine + L-leucine  (cytosol)
   Genes: EFJG_RS15555 or EFJG_RS11150

15. Hydrolysis of Glycylphenylalanine, EC 3.4.11.2
   Glycylphenylalanine + H2O <-> Glycine + L-phenylalanine  (cytosol)
   Genes: EFJG_RS15555 or EFJG_RS11150

16. Hydrolysis of Prolylglycine, EC 3.4.13.18
   Glycylproline + H2O <-> Glycine + L-proline  (cytosol)
   Genes: EFJG_RS15555 or EFJG_RS11150

17. Hydrolysis of Glycyl-L-tyrosine, EC 3.4.11.23
   Glycyl-L-tyrosine + H2O <-> Glycine + L-tyrosine  (cytosol)
   Genes: EFJG_RS15555 or EFJG_RS11150

18. Gly-Cys aminopeptidase
   Gly-Cys + H2O -> L-cysteine + Glycine  (cytosol)
   Genes: EFJG_RS15555 or EFJG_RS11150

Subsystem: Peptide metabolism